One subsystem of Ectocarpus_Saccharina_orthofinder (natJimenez/eukaryo_methods), a genome-scale metabolic model of an organism or community that the file does not name: 10 reactions and 18 genes.

1. alcohol dehydrogenase (NAD)
   ethanol + NAD+ <=> acetaldehyde + NADH + H+  (cytosol)
   Genes: (CBJ48774.1) or (CBN80045.1)

2. fumarase C
   (S)-malate <=> fumarate + H2O  (cytosol)
   Genes: (CBN75550.1) or (CBJ30095.1)

3. malate dehydrogenase
   NAD+ + (S)-malate <=> oxaloacetate + NADH + H+  (cytosol)
   Genes: (CBJ30671.1) or (CBN78787.1) or (CBJ32518.1)

4. citrate synthase
   acetyl-CoA + H2O + oxaloacetate => citrate + CoA + H+  (cytosol)
   Genes: CBN76071.1

5. citrate hydro-lyase (cis-aconitate-forming)
   citrate <=> cis-aconitate + H2O  (cytosol)
   Genes: (CBJ30630.1) or (CBN77769.1)

6. cis-aconitate hydratase
   H2O + cis-aconitate <=> D-threo-isocitrate  (cytosol)
   Genes: (CBJ30630.1) or (CBN77769.1)

7. isocitrate dehydrogenase
   D-threo-isocitrate + NADP+ <=> 2-oxoglutarate + CO2 + NADPH  (cytosol)
   Genes: CBJ26877.1

8. pyruvate kinase
   phosphoenolpyruvate + ADP + H+ => ATP + pyruvate  (cytosol)
   Genes: (CBJ32589.1) or (CBJ30464.1) or (CBN80295.1)

9. D-lactate dehydrogenase
   pyruvate + NADH + H+ => (R)-lactate + NAD+  (cytosol)
   Genes: (CBJ30257.1) or (CBJ48765.1)

10. phosphate acetyltransferase
   phosphate + acetyl-CoA <=> acetyl phosphate + CoA  (cytosol)
   Genes: (CBJ30345.1) or (CBN78852.1)

Subsystem: mixed acid fermentation